iML1515-ROS (RamanLab/minRerouting): Cofactor and Prosthetic Group Biosynthesis (part 1 of 2)
Organism: Escherichia coli str. K-12 substr. MG1655
221 reactions and 186 genes.
The model file names no subsystems; reactions are grouped by the subsystem or pathway that their identifiers have in BiGG, VMH, KEGG or MetaCyc, so a group may be only a fragment of its pathway.

- 4-aminobenzoyl-glutamate + H2O <=> 4-Aminobenzoate + L-Glutamate in the cytosol. P-aminobenzoyl-glutamate hydrolase, encoded by abgB and abgA.
- 4-Aminobenzoate + 6-hydroxymethyl-dihydropterin pyrophosphate => Dihydropteroate + Diphosphate in the cytosol. Dihydropteroate synthase (EC 2.5.1.15), encoded by folP.
- ATP + Dihydropteroate + L-Glutamate => ADP + 7,8-Dihydrofolate + H+ + Phosphate in the cytosol. Dihydrofolate synthase (EC 6.3.2.12, 6.3.2.17), encoded by folC.
- 7,8-Dihydrofolate + H+ + NADPH <=> NADP+ + 5,6,7,8-Tetrahydrofolate in the cytosol. Dihydrofolate reductase (EC 1.5.1.3), encoded by folM or folA.
- ATP + L-Cysteine + L-Glutamate => ADP + Gamma-L-Glutamyl-L-cysteine + H+ + Phosphate in the cytosol. Gamma-glutamylcysteine synthetase (EC 6.3.2.2), encoded by gshA.
- ATP + Gamma-L-Glutamyl-L-cysteine + Glycine => ADP + Reduced glutathione + H+ + Phosphate in the cytosol. Glutathione synthetase (EC 6.3.2.3), encoded by gshB.
- Formaldehyde + Reduced glutathione <=> Hydroxymethylglutathione in the cytosol. Formaldehyde glutathione ligase (spontaneous) (EC 4.4.1.22), spontaneous (no gene).
- Hydroxymethylglutathione + NAD+ <=> S-Formylglutathione + H+ + NADH in the cytosol. Formaldehyde dehydrogenase (EC 1.1.1, 1.1.1.284), encoded by frmA.
- S-Formylglutathione + H2O => Formate + Reduced glutathione + H+ in the cytosol. S-Formylglutathione hydralase (EC 3.1.2.12), encoded by yeiG or frmB.
- ATP + L-Glutamate + TRNA (Glu) => AMP + L-Glutamyl-tRNA(Glu) + Diphosphate in the cytosol. Glutamyl-tRNA synthetase (EC 6.1.1, 6.1.1.17, 6.1.1.24), encoded by gltX.
- L-Glutamyl-tRNA(Glu) + H+ + NADPH => L-Glutamate 1-semialdehyde + NADP+ + TRNA (Glu) in the cytosol. Glutamyl-tRNA reductase (EC 1.2.1.70), encoded by hemA.
- L-Glutamate 1-semialdehyde <=> 5-Amino-4-oxopentanoate in the cytosol. Glutamate-1-semialdehyde aminotransferase (EC 5.4.3.8), encoded by hemL.
- 2 5-Amino-4-oxopentanoate => 2 H2O + H+ + Porphobilinogen in the cytosol. Porphobilinogen synthase (EC 4.2.1.24), encoded by hemB.
- H2O + 4 Porphobilinogen => Hydroxymethylbilane + 4 Ammonium in the cytosol. Hydroxymethylbilane synthase (EC 2.5.1.61, 4.3.1.8), encoded by hemC.
- Hydroxymethylbilane => H2O + Uroporphyrinogen III in the cytosol. Uroporphyrinogen-III synthase (EC 4.2.1.75), encoded by hemD.
- 2 S-Adenosyl-L-methionine + Uroporphyrinogen III => 2 S-Adenosyl-L-homocysteine + Dihydrosirohydrochlorin + H+ in the cytosol. Uroporphyrinogen methyltransferase (EC 2.1.1.107), encoded by cysG.
- Dihydrosirohydrochlorin + NAD+ => H+ + NADH + Sirohydrochlorin in the cytosol. Sirohydrochlorin dehydrogenase (NAD) (EC 1.3.1.76), encoded by cysG.
- Fe2+ + Sirohydrochlorin => 3 H+ + Siroheme in the cytosol. Sirohydrochlorin ferrochelatase (EC 4.99.1.4), encoded by cysG.
- 4 H+ + Uroporphyrinogen III => 4 CO2 + Coproporphyrinogen III in the cytosol. Uroporphyrinogen decarboxylase (uroporphyrinogen III) (EC 4.1.1.37), encoded by hemE.
- Coproporphyrinogen III + 2 H+ + O2 => 2 CO2 + 2 H2O + Protoporphyrinogen IX in the cytosol. Coproporphyrinogen oxidase (O2 required) (EC 1.3.3.3), encoded by hemF.
- 1.50281 O2 + 1.00081 Protoporphyrinogen IX => 0.00203331 Hydrogen peroxide + 3 H2O + 0.000780008 H+ + 0.000780008 Superoxide anion + 1.00081 Protoporphyrin in the cytosol. Protoporphyrinogen oxidase (aerobic) (EC 1.3.3.4), encoded by hemG.
- [2Fe-2S] iron-sulfur cluster + S-Adenosyl-L-methionine + Dethiobiotin + 0.000871662 NADH + 0.000273725 O2 + 0.00119587 Superoxide anion => [2Fe-1S] desulfurated iron-sulfur cluster + Biotin + 5'-Deoxyadenosine + 0.0014696 Hydrogen peroxide + 0.997932 H+ + L-Methionine + 0.000871662 NAD+ in the cytosol. Biotin synthase, encoded by bioB.
- [2Fe-1S] desulfurated iron-sulfur cluster + IscS with bound sulfur + IscU scaffold protein => 4 H+ + IscS sulfur acceptor protein + IscU with bound [2Fe-2S] cluster in the cytosol. ISC [2Fe-2S] regeneration, encoded by iscU and iscS.
- L-Cysteine + IscS sulfur acceptor protein => L-Alanine + IscS with bound sulfur in the cytosol. ISC Cysteine desulfuration, encoded by iscS.
- L-Alanine + Pyridoxal 5'-phosphate => Pyridoxamine 5'-phosphate + Pyruvate in the cytosol. Alanine transaminase, encoded by ltaE or glyA.
- H2O + Pyridoxamine 5'-phosphate => Phosphate + Pyridoxamine in the cytosol. Hypothetical enyme (EC 3.1.3.74), no gene assigned.
- ATP + Pyridoxamine => ADP + H+ + Pyridoxamine 5'-phosphate in the cytosol. Pyridoxamine kinase (EC 2.7.1.35), encoded by pdxK.
- 1.00096 H2O + 1.00096 O2 + 1.00096 Pyridoxamine 5'-phosphate => 1.00084 Hydrogen peroxide + 0.00025109 H+ + 1.00096 Ammonium + 0.000125545 Superoxide anion + 1.00096 Pyridoxal 5'-phosphate in the cytosol. Pyridoxamine 5'-phosphate oxidase (EC 1.4.3.5), encoded by pdxH.
- 1-hydroxy-2-methyl-2-(E)-butenyl 4-diphosphate + 1.00184 H+ + 1.00074 NADH + 0.000182992 O2 + 0.00110574 Superoxide anion => Dimethylallyl diphosphate + 0.00128873 Hydrogen peroxide + H2O + 1.00074 NAD+ in the cytosol. 1-hydroxy-2-methyl-2-(E)-butenyl 4-diphosphate reductase (dmpp) (EC 1.17.1.2), encoded by ispH.
- Dimethylallyl diphosphate + Isopentenyl diphosphate => Geranyl diphosphate + Diphosphate in the cytosol. Dimethylallyltranstransferase (EC 2.5.1.1), encoded by ispA.
- Geranyl diphosphate + Isopentenyl diphosphate => Farnesyl diphosphate + Diphosphate in the cytosol. Geranyltranstransferase (EC 2.5.1.10), encoded by ispA.
- Farnesyl diphosphate + H2O + Protoheme => Heme O + Diphosphate in the cytosol. Heme O synthase (EC 2.5.1.-), encoded by cyoE.
- Farnesyl diphosphate + 5 Isopentenyl diphosphate => All-trans-Octaprenyl diphosphate + 5 Diphosphate in the cytosol. Octaprenyl pyrophosphate synthase (EC 2.5.1.90), encoded by ispB.
- 1,4-Dihydroxy-2-naphthoate + 0.99982 H+ + 0.000952361 O2 + All-trans-Octaprenyl diphosphate => 0.000862329 2-Demethylmenaquinone 8 + 0.999138 2-Demethylmenaquinol 8 + CO2 + 0.000772297 Hydrogen peroxide + 0.000180063 Superoxide anion + Diphosphate in the cytosol. 1,4-dihydroxy-2-naphthoate octaprenyltransferase (EC 2.5.1.74), encoded by menA.
- 2-Demethylmenaquinol 8 + S-Adenosyl-L-methionine + 0.00103773 O2 => S-Adenosyl-L-homocysteine + 0.000690941 Hydrogen peroxide + 1.00035 H+ + 0.999136 Menaquinol 8 + 0.000864336 Menaquinone 8 + 0.00034679 Superoxide anion in the cytosol. S-adenosylmethione:2-demthylmenaquinole methyltransferase (menaquinone 8) (EC 2.1.1.163), encoded by ubiE.
- 1.00082 L-Aspartate + Menaquinone 8 + 0.000931884 O2 => 0.00071732 Hydrogen peroxide + 1.00104 H+ + 1.00082 Iminoaspartate + Menaquinol 8 + 0.000214564 Superoxide anion in the cytosol. L-aspartate oxidase, encoded by nadB. Closed in the default model.
- Dihydroxyacetone phosphate + Iminoaspartate + 0.000125038 NADH + 0.000247747 O2 => 2.32909e-06 Hydrogen peroxide + 2 H2O + 0.00012038 H+ + 0.000125038 NAD+ + 0.000245418 Superoxide anion + Phosphate + Quinolinate in the cytosol. Quinolinate synthase (EC 2.5.1.72), encoded by nadA.
- 1-hydroxy-2-methyl-2-(E)-butenyl 4-diphosphate + 1.00201 H+ + 1.00084 NADH + 0.000255576 O2 + 0.00116954 Superoxide anion => 0.00142511 Hydrogen peroxide + H2O + Isopentenyl diphosphate + 1.00084 NAD+ in the cytosol. 1-hydroxy-2-methyl-2-(E)-butenyl 4-diphosphate reductase (ipdp) (EC 1.17.1.2), encoded by ispH.
- Isopentenyl diphosphate <=> Dimethylallyl diphosphate in the cytosol. Isopentenyl-diphosphate D-isomerase (EC 5.3.3.2), encoded by idi.
- Farnesyl diphosphate + 8 Isopentenyl diphosphate => 8 Diphosphate + Undecaprenyl diphosphate in the cytosol. Undecaprenyl diphosphate synthase (EC 2.5.1, 2.5.1.31, 2.5.1.), encoded by ispU.
- [4Fe-4S] iron-sulfur cluster + 2 S-Adenosyl-L-methionine + 1.00229 H+ + 0.999039 NAD+ + 0.000296431 O2 + 0.00132826 Superoxide anion + Octanoate (protein bound) => [2Fe-2S] iron-sulfur cluster + 2 5'-Deoxyadenosine + 2 Fe2+ + 0.00162469 Hydrogen peroxide + Lipoate (protein bound) + 2 L-Methionine + 0.999039 NADH in the cytosol. Lipoate synthase, encoded by lipA.
- 5'-Deoxyadenosine + H2O => 5'-deoxyribose + Adenine in the cytosol. 5'-deoxyadenosine nuclosidase, encoded by mtn.
- Fe2+ + Protoporphyrin => 2 H+ + Protoheme in the cytosol. Ferrochelatase (EC 4.99.1.1), encoded by hemH or yfeX or efeB.
- [3Fe-4S] damaged iron-sulfur cluster + Fe2+ => [4Fe-4S] iron-sulfur cluster in the cytosol. Iron-sulfur cluster repair, encoded by ytfE.
- 2 [4Fe-4S] iron-sulfur cluster + Hydrogen peroxide + 2 H+ => 2 [3Fe-4S] damaged iron-sulfur cluster + 2 Fe3+ + 2 H2O in the cytosol. Iron-sulfur cluster damage (peroxide, spontaneous), spontaneous (no gene).
- 1.00083 FADH2 + 2 Fe3+ + 0.00102047 O2 => 1.00083 FAD + 2 Fe2+ + 0.000638795 Hydrogen peroxide + 2.00038 H+ + 0.000381671 Superoxide anion in the cytosol. Fe(III) reduction, encoded by fre.
- 1.00066 FADH2 + 2 Fe2+ + 2 IscS with bound sulfur + IscU scaffold protein + 0.000780766 O2 => 1.00066 FAD + 0.000541056 Hydrogen peroxide + 6.00024 H+ + 2 IscS sulfur acceptor protein + IscU with bound [2Fe-2S] cluster + 0.00023971 Superoxide anion in the cytosol. ISC [2Fe-2S] Synthesis, encoded by iscS and iscU.
- 1.00098 FADH2 + 2 Fe2+ + 2 IscS with bound sulfur + IscU with bound [2Fe-2S] cluster + 0.00113654 O2 => 1.00098 FAD + 0.000813461 Hydrogen peroxide + 6.00032 H+ + 2 IscS sulfur acceptor protein + IscU with two bound [2Fe-2S] clusters + 0.000323082 Superoxide anion in the cytosol. ISC [2Fe-2S] Synthesis II, encoded by iscS and iscU.
- 1.00082 FADH2 + 1.99968 H+ + IscU with two bound [2Fe-2S] clusters + 0.000977909 O2 => 1.00082 FAD + 0.000652946 Hydrogen peroxide + IscU with bound [4Fe-4S] cluster + 0.000324963 Superoxide anion in the cytosol. ISC [4Fe-4S] Reduction, encoded by iscU.
- 4 H+ + IscU with bound [4Fe-4S] cluster => [4Fe-4S] iron-sulfur cluster + IscU scaffold protein in the cytosol. ISC [4Fe-4S] Transfer, encoded by iscU and iscA.
- 2 [4Fe-4S] iron-sulfur cluster + 2 H+ + 2 Nitric oxide => 2 [3Fe-4S] damaged iron-sulfur cluster + 2 Fe3+ + H2O + Nitrous oxide in the cytosol. Iron-sulfur cluster damage (nitrous oxide, spontaneous), spontaneous (no gene).
- 4 H+ + IscU with bound [2Fe-2S] cluster => [2Fe-2S] iron-sulfur cluster + IscU scaffold protein in the cytosol. ISC [2Fe-2S] Transfer, encoded by iscU and iscA.
- ATP + 1.00085 FADH2 + 2 Fe2+ + H2O + 0.000968066 O2 + SufBCD scaffold complex + 2 SufSE with bound sulfur => ADP + 1.00085 FAD + 0.000737558 Hydrogen peroxide + 7.00023 H+ + 0.000230509 Superoxide anion + Phosphate + SufBCD with bound [2Fe-2S] cluster + 2 SufSE sulfur acceptor complex in the cytosol. SUF [2Fe-2S] Synthesis, encoded by sufS and sufB and sufD and sufC and sufE.
- ATP + 1.00095 FADH2 + 2 Fe2+ + H2O + 0.00108023 O2 + SufBCD with bound [2Fe-2S] cluster + 2 SufSE with bound sulfur => ADP + 1.00095 FAD + 0.000822573 Hydrogen peroxide + 7.00026 H+ + 0.000257657 Superoxide anion + Phosphate + SufBCD with two bound [2Fe-2S] clusters + 2 SufSE sulfur acceptor complex in the cytosol. SUF [2Fe-2S] Synthesis II, encoded by sufS and sufB and sufD and sufC and sufE.
- 1.00091 FADH2 + 1.99977 H+ + 0.00102349 O2 + SufBCD with two bound [2Fe-2S] clusters => 1.00091 FAD + 0.00079643 Hydrogen peroxide + 0.000227065 Superoxide anion + SufBCD with bound [4Fe-4S] cluster in the cytosol. SUF [4Fe-4S] Reduction, encoded by sufC and sufD and sufB.
- 4 H+ + SufBCD with bound [4Fe-4S] cluster => [4Fe-4S] iron-sulfur cluster + SufBCD scaffold complex in the cytosol. SUF [4Fe-4S] Transfer, encoded by sufC and sufD and sufA and sufB.
- [2Fe-1S] desulfurated iron-sulfur cluster + ATP + H2O + SufBCD scaffold complex + SufSE with bound sulfur => ADP + 5 H+ + Phosphate + SufBCD with bound [2Fe-2S] cluster + SufSE sulfur acceptor complex in the cytosol. SUF [2Fe-2S] regeneration, encoded by sufS and sufE and sufC and sufD and sufB.
- 4 H+ + SufBCD with bound [2Fe-2S] cluster => [2Fe-2S] iron-sulfur cluster + SufBCD scaffold complex in the cytosol. SUF [2Fe-2S] Transfer, encoded by sufC and sufD and sufA and sufB.
- L-Cysteine + SufSE sulfur acceptor complex => L-Alanine + SufSE with bound sulfur in the cytosol. SUF Cysteine desulfuration, encoded by sufS and sufE.
- L-Alanine + Pimeloyl-[acyl-carrier protein] => 8-Amino-7-oxononanoate + Acyl carrier protein + CO2 in the cytosol. 8-amino-7-oxononanoate synthase (EC 2.3.1.47), encoded by bioF.
- 8-Amino-7-oxononanoate + S-Adenosyl-L-methionine <=> S-Adenosyl-4-methylthio-2-oxobutanoate + 7,8-Diaminononanoate in the cytosol. Adenosylmethionine-8-amino-7-oxononanoate transaminase (EC 2.6.1.62), encoded by bioA.
- ATP + CO2 + 7,8-Diaminononanoate => ADP + Dethiobiotin + 3 H+ + Phosphate in the cytosol. Dethiobiotin synthase (EC 6.3.3.3), encoded by bioD.
- 2 H+ + 5-Phospho-alpha-D-ribose 1-diphosphate + Quinolinate => CO2 + Nicotinate D-ribonucleotide + Diphosphate in the cytosol. Nicotinate-nucleotide diphosphorylase (carboxylating) (EC 2.4.2.19), encoded by nadC.
- 5,6-Dimethylbenzimidazole + Nicotinate D-ribonucleotide => N1-(5-Phospho-alpha-D-ribosyl)-5,6-dimethylbenzimidazole + H+ + Nicotinate in the cytosol. Nicotinate-nucleotide dimethylbenzimidazole phosphoribosyltransferase (EC 2.4.2.21), encoded by cobT. Closed in the default model.
- N1-(5-Phospho-alpha-D-ribosyl)-5,6-dimethylbenzimidazole + H2O => Phosphate + N1-(alpha-D-ribosyl)-5,6-dimethylbenzimidazole in the cytosol. Alpha-ribazole 5-phosphate phosphatase (EC 3.1.3.73), encoded by cobC.
- Adenosine-GDP-cobinamide + N1-(alpha-D-ribosyl)-5,6-dimethylbenzimidazole => Adenosylcobalamin + GMP + H+ in the cytosol. Adenosylcobalamin 5'-phosphate synthase (EC 2.7.8.26), encoded by cobS. Closed in the default model.
- ATP + Cob(I)alamin + H+ <=> Adenosylcobalamin + Inorganic triphosphate in the cytosol. Cob(I)alamin adenosyltransferase (EC 2.5.1.17), encoded by btuR.
- ATP + Cobinamide + H+ <=> Adenosyl cobinamide + Inorganic triphosphate in the cytosol. Cobinamide adenyltransferase (EC 2.5.1.17), encoded by btuR.
- Adenosyl cobinamide + ATP => Adenosyl cobinamide phosphate + ADP + H+ in the cytosol. Adenosyl cobinamide kinase (EC 2.7.1.156), encoded by cobU. Closed in the default model.
- Adenosyl cobinamide phosphate + GTP + H+ => Adenosine-GDP-cobinamide + Diphosphate in the cytosol. Adenosyl cobinamide phosphate guanyltransferase (EC 2.7.7.62), encoded by cobU. Closed in the default model.
- ATP + H2O + Nicotinate + 5-Phospho-alpha-D-ribose 1-diphosphate => ADP + Nicotinate D-ribonucleotide + Phosphate + Diphosphate in the cytosol. Nicotinic acid mononucleotide pyrophosphorylase (EC 6.3.4.21), encoded by pncB.
- 4-Hydroxybenzoate + All-trans-Octaprenyl diphosphate => 3-Octaprenyl-4-hydroxybenzoate + Diphosphate in the cytosol. Hydroxybenzoate octaprenyltransferase (EC 2.5.1.39), encoded by ubiA.
- 3-Octaprenyl-4-hydroxybenzoate + H+ => 2-Octaprenylphenol + CO2 in the cytosol. Octaprenyl-hydroxybenzoate decarboxylase (EC 4.1.1.98), encoded by ubiD.
- 2-Octaprenylphenol + 2 ATP + 3 H2O + NAD+ => 2-Octaprenyl-6-hydroxyphenol + 2 ADP + 3 H+ + NADH + 2 Phosphate in the cytosol. 2-Octaprenylphenol hydroxylase (anaerobic), no gene assigned. Closed in the default model.
- 2-Octaprenyl-6-hydroxyphenol + S-Adenosyl-L-methionine => 2-Octaprenyl-6-methoxyphenol + S-Adenosyl-L-homocysteine + H+ in the cytosol. 2-octaprenyl-6-hydroxyphenol methylase (EC 2.1.1.222), encoded by ubiG. Closed in the default model.
- 2-Octaprenyl-6-methoxyphenol + H+ + NADPH + O2 => 2-Octaprenyl-6-methoxy-1,4-benzoquinol + H2O + NADP+ in the cytosol. 2-octaprenyl-6-methoxyphenol hydroxylase (NADPH), encoded by ubiH.
- 2-Octaprenyl-6-methoxy-1,4-benzoquinol + S-Adenosyl-L-methionine => 2-Octaprenyl-3-methyl-6-methoxy- 1,4-benzoquinol + S-Adenosyl-L-homocysteine + H+ in the cytosol. 2-Octaprenyl-6-methoxy-benzoquinol methylase (EC 2.1.1.201), encoded by ubiE.
- 2-Octaprenyl-3-methyl-6-methoxy- 1,4-benzoquinol + 2 ATP + 3 H2O + 0.999109 NAD+ + 0.00100431 O2 => 2-Octaprenyl-3-methyl-5-hydroxy-6-methoxy-1,4-benzoquinol + 2 ADP + 0.000777447 Hydrogen peroxide + 2.99934 H+ + 0.999109 NADH + 0.00022686 Superoxide anion + 2 Phosphate in the cytosol. 2-Octaprenyl-3-methyl-6-methoxy-1,4-benzoquinol hydroxylase (anaerobic), no gene assigned. Closed in the default model.
- 2-Octaprenyl-3-methyl-5-hydroxy-6-methoxy-1,4-benzoquinol + S-Adenosyl-L-methionine + 0.000922991 O2 => S-Adenosyl-L-homocysteine + 0.000702745 Hydrogen peroxide + 1.00022 H+ + 0.000220246 Superoxide anion + 0.000812868 Ubiquinone-8 + 0.999187 Ubiquinol-8 in the cytosol. 3-Dimethylubiquinonol 3-methyltransferase (EC 2.1.1.64), encoded by ubiG. Closed in the default model.
- 2-Octaprenyl-3-methyl-6-methoxy- 1,4-benzoquinol + 1.00058 H+ + 1.00085 NADPH + 1.00099 O2 => 2-Octaprenyl-3-methyl-5-hydroxy-6-methoxy-1,4-benzoquinol + 0.000713283 Hydrogen peroxide + H2O + 1.00085 NADP+ + 0.000275082 Superoxide anion in the cytosol. 2-Octaprenyl-3-methyl-6-methoxy-1,4-benzoquinol hydroxylase (NADPHl), encoded by ubiF.
- 2-Octaprenylphenol + H+ + NADPH + O2 => 2-Octaprenyl-6-hydroxyphenol + H2O + NADP+ in the cytosol. 2-Octaprenylphenol hydroxylase (NADPH), encoded by ubiI.
- D-Alanine + Pyridoxal 5'-phosphate => Pyridoxamine 5'-phosphate + Pyruvate in the cytosol. D-alanine transaminase, encoded by glyA or ltaE.
- Glyceraldehyde 3-phosphate + H+ + Pyruvate => CO2 + 1-deoxy-D-xylulose 5-phosphate in the cytosol. 1-deoxy-D-xylulose 5-phosphate synthase (EC 2.2.1.7), encoded by dxs.
- 1-deoxy-D-xylulose 5-phosphate + H+ + NADPH => 2-C-methyl-D-erythritol 4-phosphate + NADP+ in the cytosol. 1-deoxy-D-xylulose reductoisomerase (EC 1.1.1.267), encoded by dxr.
- 2-C-methyl-D-erythritol 4-phosphate + CTP + H+ => 4-(cytidine 5'-diphospho)-2-C-methyl-D-erythritol + Diphosphate in the cytosol. 2-C-methyl-D-erythritol 4-phosphate cytidylyltransferase (EC 2.7.7.60), encoded by ispD.
- 4-(cytidine 5'-diphospho)-2-C-methyl-D-erythritol + ATP => 2-phospho-4-(cytidine 5'-diphospho)-2-C-methyl-D-erythritol + ADP + H+ in the cytosol. 4-(cytidine 5'-diphospho)-2-C-methyl-D-erythritol kinase (EC 2.7.1.148), encoded by ispE.
- 2-phospho-4-(cytidine 5'-diphospho)-2-C-methyl-D-erythritol => 2-C-methyl-D-erythritol 2,4-cyclodiphosphate + CMP in the cytosol. 2-C-methyl-D-erythritol 2,4-cyclodiphosphate synthase (EC 4.6.1.12), encoded by ispF.
- 2-C-methyl-D-erythritol 2,4-cyclodiphosphate + 0.000908556 FADH2 + 2 Flavodoxin reduced + 0.9998 H+ + 0.00100835 O2 => 0.000908556 FAD + 2 Flavodoxin semi oxidized + 1-hydroxy-2-methyl-2-(E)-butenyl 4-diphosphate + 0.000808761 Hydrogen peroxide + H2O + 0.000199589 Superoxide anion in the cytosol. 2C-methyl-D-erythritol 2,4 cyclodiphosphate dehydratase, encoded by (ispG and fldB) or (ispG and fldA).
- 1-deoxy-D-xylulose 5-phosphate + NAD+ + O-Phospho-4-hydroxy-L-threonine => CO2 + 2 H2O + H+ + NADH + Pyridoxine 5'-phosphate + Phosphate in the cytosol. Pyridoxine 5'-phosphate synthase, encoded by pdxJ and pdxA.
- NAD+ + Pyridoxine 5'-phosphate => H+ + NADH + Pyridoxal 5'-phosphate in the cytosol. Pyridoxine 5'-phosphate oxidase (anaerboic, no gene assigned. Closed in the default model.
- H2O + Pyridoxal 5'-phosphate => Phosphate + Pyridoxal in the cytosol. Pyridoxal 5-phosphate phosphatase (EC 3.1.3.74), encoded by cof or yigL or ybhA or umpH.
- ATP + Pyridoxal => ADP + H+ + Pyridoxal 5'-phosphate in the cytosol. Pyridoxal kinase (EC 2.7.1.35), encoded by pdxK or pdxY.
- 0.00084444 Reduced FMN + 1.00098 O2 + Pyridoxine 5'-phosphate => 0.00084444 FMN + 1.00071 Hydrogen peroxide + 0.000269369 H+ + 0.000269369 Superoxide anion + Pyridoxal 5'-phosphate in the cytosol. Pyridoxine 5'-phosphate oxidase (EC 1.4.3.5), encoded by pdxH.
- ATP + FMN + 1.0008 H+ + 0.00113729 NADPH + 0.00130376 O2 => FAD + 0.000970825 Hydrogen peroxide + 0.00113729 NADP+ + 0.000332937 Superoxide anion + Diphosphate in the cytosol. FMN adenylyltransferase (EC 2.7.7.2), encoded by ribF.
- FMN + 1.00072 H+ + 1.00094 NADH + 0.00105125 O2 => Reduced FMN + 0.000829236 Hydrogen peroxide + 1.00094 NAD+ + 0.000222017 Superoxide anion in the cytosol. FMN reductase (EC 1.5.1.-, 1.5.1.36, 1.5.1.39), encoded by ssuE or fre.
- N-((R)-4-Phosphopantothenoyl)-L-cysteine + 0.000872391 Reduced FMN + 0.999709 H+ + 0.00101789 O2 => CO2 + 0.000872391 FMN + 0.000726894 Hydrogen peroxide + 0.000290993 Superoxide anion + Pantetheine 4'-phosphate in the cytosol. Phosphopantothenoylcysteine decarboxylase (EC 4.1.1.36), encoded by dfp.
- FMN + 1.0004 H+ + 1.00068 NADPH + 0.000821497 O2 => Reduced FMN + 0.000542351 Hydrogen peroxide + 1.00068 NADP+ + 0.000279146 Superoxide anion in the cytosol. FMN reductase (EC 1.5.1.-, 1.5.1.38, 1.5.1.39), encoded by fre or ssuE or (cysJ and cysI).
- D-4'-Phosphopantothenate + CTP + L-Cysteine + 0.000938448 Reduced FMN + 0.00102132 O2 => N-((R)-4-Phosphopantothenoyl)-L-cysteine + CMP + 0.000938448 FMN + 0.000855574 Hydrogen peroxide + 1.00017 H+ + 0.000165747 Superoxide anion + Diphosphate in the cytosol. Phosphopantothenate-cysteine ligase (EC 6.3.2.5), encoded by dfp.
- ATP + 0.00115012 Reduced FMN + 0.00126676 O2 + Riboflavin => ADP + 1.00115 FMN + 0.00103348 Hydrogen peroxide + 1.00023 H+ + 0.000233284 Superoxide anion in the cytosol. Riboflavin kinase (EC 2.7.1.26), encoded by ribF.
- ATP + H+ + Pantetheine 4'-phosphate => Dephospho-CoA + Diphosphate in the cytosol. Pantetheine-phosphate adenylyltransferase (EC 2.7.7.3), encoded by coaD.